Reactions with no subsystem in Cronobacter sakazakii ATCC 29544
Subsystem of EMBL GEMs Cronobacter sakazakii ATCC 29544, a genome-scale metabolic model of Cronobacter sakazakii ATCC 29544. It holds 13 reactions and 14 genes.

1. Alcohol dehydrogenase (propanol), EC 1.1.1.202
   NAD+ + 1-Propanol <=> H+ + NADH + Propanal  (cytosol)
   Genes: fucO [WP_004385152_1]

2. Flavodoxin reductase (NADPH), EC 1.19.1.1, 1.19.1.
   H+ + NADPH + Flavodoxin (oxidized) - obsolete => NADP+ + Flavodoxin (reduced) - obsolete  (cytosol)
   Genes: (fldB [WP_004385676_1] and fpr [WP_012126116_1]) or (fklB [WP_007702034_1] and bcsZ [WP_007852866_1]) or (bcsZ [WP_007852866_1] and ygfZ [WP_007892600_1]) or (fpr [WP_012126116_1] and WP_071601465.1)

3. Glutaredoxin reductase, EC 1.8.4.2
   Glutaredoxin (oxidized) + 2 Reduced glutathione => Glutaredoxin (reduced) + Oxidized glutathione  (cytosol)
   Genes: grxD [WP_004385024_1] or grxC [WP_004388492_1] or grxB [WP_007888955_1]

4. SCYSSL
   2 Reduced glutathione + S-Sulfo-L-cysteine <=> L-Cysteine + Oxidized glutathione + H+ + Sulfite  (cytosol)

5. Biomass reaction
   0.000215957 10-Formyltetrahydrofolate + 0.497466 L-Alanine + 0.000215957 S-Adenosyl-L-methionine + 0.286451 L-Arginine + 0.233442 L-Asparagine + 0.233442 L-Aspartate + 52.4155 ATP + 0.00504062 Calcium + 0.00504062 Chloride + 0.000557809 CoA + 9.68419e-05 Co2+ + 0.129292 CTP + 0.000686609 Cu2+ + 0.0886878 L-Cysteine + 0.0253397 DATP + 0.0261638 DCTP + 0.0261638 DGTP + 0.0253397 DTTP + 0.000215957 FAD + 0.00650293 Fe2+ + 0.00756142 Fe3+ + 0.254849 L-Glutamine + 0.254849 L-Glutamate + 0.59329 Glycine + 0.208303 GTP + 47.0666 H2O + 0.0917461 L-Histidine + 0.281354 L-Isoleucine + 0.189029 Potassium + 0.436303 L-Leucine + 0.332324 L-Lysine + 0.148832 L-Methionine + 0.00840103 Magnesium + 0.000215957 5,10-Methylenetetrahydrofolate + 0.000669178 Mn2+ + 9.68419e-05 Menaquinol 8 + 0.00177318 NAD+ + 0.000432883 NADP+ + 0.179414 L-Phenylalanine + 0.214074 L-Proline + 0.000215957 Pyridoxal 5'-phosphate + 0.000215957 Riboflavin + 0.208977 L-Serine + 0.004201 Sulfate + 0.000215957 5,6,7,8-Tetrahydrofolate + 0.000215957 Thiamine diphosphate + 0.245675 L-Threonine + 0.0550478 L-Tryptophan + 0.133541 L-Tyrosine + 0.0968419 Undecaprenyl-diphospho-N-acetylmuramoyl-(N-acetylglucosamine)-L-ala-D-glu-meso-2,6-diaminopimeloyl-D-ala-D-ala + 0.139553 UTP + 0.409798 L-Valine + 0.000330231 Zinc => 52.2462 ADP + 52.2462 H+ + 52.242 Phosphate + 0.749462 Diphosphate  (cytosol)

6. Acetohydroxy acid isomeroreductase, EC 1.1.1.86
   (S)-2-Acetolactate + H+ + NADPH => (R)-2,3-Dihydroxy-3-methylbutanoate + NADP+  (cytosol)
   Genes: ilvC [WP_004387272_1]

7. 3-ketoacyl-CoA thiolase, EC 2.3.1.9
   3-Oxohexanoyl-CoA + CoA => Acetyl-CoA + Butanoyl-CoA  (cytosol)
   Genes: fadA [WP_007891420_1] or fadI [WP_007899358_1]

8. 3-ketoacyl-CoA thiolase, EC 2.3.1.9
   3-Oxooctanoyl-CoA + CoA => Acetyl-CoA + Hexanoyl-CoA (n-C6:0CoA)  (cytosol)
   Genes: fadA [WP_007891420_1] or fadI [WP_007899358_1]

9. 3-ketoacyl-CoA thiolase, EC 2.3.1.9
   3-Oxodecanoyl-CoA + CoA => Acetyl-CoA + Octanoyl-CoA (n-C8:0CoA)  (cytosol)
   Genes: fadA [WP_007891420_1] or fadI [WP_007899358_1]

10. 3-ketoacyl-CoA thiolase, EC 2.3.1.9
   3-Oxododecanoyl-CoA + CoA => Acetyl-CoA + Decanoyl-CoA (n-C10:0CoA)  (cytosol)
   Genes: fadA [WP_007891420_1] or fadI [WP_007899358_1]

11. 3-ketoacyl-CoA thiolase, EC 2.3.1.9
   3-Oxotetradecanoyl-CoA + CoA => Acetyl-CoA + Dodecanoyl-CoA (n-C12:0CoA)  (cytosol)
   Genes: fadA [WP_007891420_1] or fadI [WP_007899358_1]

12. 3-ketoacyl-CoA thiolase, EC 2.3.1.9
   3-Oxohexadecanoyl-CoA + CoA => Acetyl-CoA + Tetradecanoyl-CoA (n-C14:0CoA)  (cytosol)
   Genes: fadA [WP_007891420_1] or fadI [WP_007899358_1]

13. Xylose isomerase, EC 5.3.1.5
   D-Fructose => D-Glucose  (cytosol)
   Genes: xylA [WP_007797416_1]